# Naphthalene degradation - Vibrio sp. NTOU-M3
KEGG pathway vio00626
Organism: Vibrio sp. NTOU-M3 (Prokaryotes > Bacteria > other Gammaproteobacteria > Vibrio)
Genes are placed on KEGG's reference pathway by orthology. The organism may not use every step.
Only part of this genome's gene assignments is listed here.
Class: Metabolism > Xenobiotics biodegradation and metabolism

Reactions
1-Hydroxymethylnaphthalene => 1-Naphthaldehyde. 1-Hydroxymethylnaphthalene + NAD+ <=> 1-Naphthaldehyde + NADH + H+ (R06917, EC 1.1.1.1). Catalysed by S-(hydroxymethyl)glutathione dehydrogenase / alcohol dehydrogenase: AB2S62_19460; acetaldehyde dehydrogenase / alcohol dehydrogenase: adhE (AB2S62_04270); alcohol dehydrogenase: yiaY (AB2S62_20920).
(2-Naphthyl)methanol => 2-Naphthaldehyde. (2-Naphthyl)methanol + NAD+ <=> 2-Naphthaldehyde + NADH + H+ (R06927, EC 1.1.1.1). Catalysed by S-(hydroxymethyl)glutathione dehydrogenase / alcohol dehydrogenase: AB2S62_19460; acetaldehyde dehydrogenase / alcohol dehydrogenase: adhE; alcohol dehydrogenase: yiaY.
